One carbon pool by folate in an organism or community that the file does not name
Subsystem of unknown_taxon_SEED_model (freiburgermsu/CommScores), a genome-scale metabolic model of an organism or community that the file does not name. It holds 9 reactions and 13 genes.
The model file names no subsystems; reactions are grouped by the subsystem or pathway that their identifiers have in BiGG, VMH, KEGG or MetaCyc, so a group may be only a fragment of its pathway.

reaction | equation | compartment | EC | gene rule | PMID
rxn00910_c0: 5-methyltetrahydrofolate:NADP+ oxidoreductase | NADP + 5-Methyltetrahydrofolate <-> NADPH + H+ + 5-10-Methylenetetrahydrofolate | cytosol | 1.5.1.20 | LA_S10_assembly.RAST.CDS.3805 or LA_S10_assembly.RAST.CDS.3805_mRNA | -
rxn00907_c0: 5,10-methylenetetrahydrofolate:NADP+ oxidoreductase | NADP + 5-10-Methylenetetrahydrofolate <-> NADPH + 5-10-Methenyltetrahydrofolate | cytosol | 1.5.1.5 | LA_S10_assembly.RAST.CDS.997 | -
rxn01211_c0: 5,10-Methenyltetrahydrofolate 5-hydrolase(decyclizing) | H2O + 5-10-Methenyltetrahydrofolate <-> H+ + 10-Formyltetrahydrofolate | cytosol | 3.5.4.9 | LA_S10_assembly.RAST.CDS.997 | -
rxn03005_c0: rxn03005 | 2 H+ + Tetrahydrofolate + N-Formyl-GAR <-> H2O + 5-10-Methenyltetrahydrofolate + GAR | cytosol | 2.1.2.2 | LA_S10_assembly.RAST.CDS.2512 or LA_S10_assembly.RAST.CDS.2512_mRNA | -
rxn01652_c0: S Aminomethyldihydrolipoylprotein 6S tetrahydrofolate aminomethyltransferase ammonia forming | H2O + 5-10-Methenyltetrahydrofolate <-> H+ + 5-Formyltetrahydrofolate | cytosol | 2.1.2.10 | LA_S10_assembly.RAST.CDS.2559 or LA_S10_assembly.RAST.CDS.2559_mRNA | -
rxn01653_c0: 5-Formyltetrahydrofolate cyclo-ligase (ADP-forming) | ATP + 5-Formyltetrahydrofolate -> ADP + Phosphate + 5-10-Methenyltetrahydrofolate | cytosol | 6.3.3.2 | LA_S10_assembly.RAST.CDS.2651 or LA_S10_assembly.RAST.CDS.2651_mRNA | -
rxn04954_c0: 5-methyltetrahydrofolate:NAD+ oxidoreductase | NAD + 5-Methyltetrahydrofolate <-> NADH + H+ + 5-10-Methylenetetrahydrofolate | cytosol | 1.5.1.20 | LA_S10_assembly.RAST.CDS.3805 or LA_S10_assembly.RAST.CDS.3805_mRNA | -
rxn00686_c0: 5,6,7,8-Tetrahydrofolate:NADP+ oxidoreductase | NADP + Tetrahydrofolate <-> NADPH + H+ + Dihydrofolate | cytosol | 1.5.1.3 | (LA_S10_assembly.RAST.CDS.184 or LA_S10_assembly.RAST.CDS.184_mRNA) or (LA_S10_assembly.RAST.CDS.1989 or LA_S10_assembly.RAST.CDS.1989_mRNA) | -
rxn01602_c0: Dihydrofolate:NADP+ oxidoreductase | NADP + Dihydrofolate <-> NADPH + H+ + Folate | cytosol | 1.5.1.3 | (LA_S10_assembly.RAST.CDS.184 or LA_S10_assembly.RAST.CDS.184_mRNA) or (LA_S10_assembly.RAST.CDS.1989 or LA_S10_assembly.RAST.CDS.1989_mRNA) | -

Genes: LA_S10_assembly.RAST.CDS.3805, LA_S10_assembly.RAST.CDS.3805_mRNA, LA_S10_assembly.RAST.CDS.997, LA_S10_assembly.RAST.CDS.2651, LA_S10_assembly.RAST.CDS.2651_mRNA, LA_S10_assembly.RAST.CDS.2512, LA_S10_assembly.RAST.CDS.2512_mRNA, LA_S10_assembly.RAST.CDS.2559, LA_S10_assembly.RAST.CDS.2559_mRNA, LA_S10_assembly.RAST.CDS.184, LA_S10_assembly.RAST.CDS.184_mRNA, LA_S10_assembly.RAST.CDS.1989, LA_S10_assembly.RAST.CDS.1989_mRNA